GCF_051065075.1 (pascalaldo/bigg_models_data): genome-scale metabolic model of an organism or community that the file does not name
File GCF_051065075.1.xml in the GitHub repository pascalaldo/bigg_models_data.

The model has 1410 reactions, 885 metabolites and 927 genes. Metabolites by compartment: cytosol 611, extracellular space 187, periplasm 87.
The model file names no subsystems; reactions are grouped by the subsystem or pathway that their identifiers have in BiGG, VMH, KEGG or MetaCyc, so a group may be only a fragment of its pathway.

Subsystems (reactions, genes):
- Reactions with no subsystem: 197, 8
- Transport: 124, 181
- Nucleotide Salvage Pathway: 91, 86
- Alternate Carbon Metabolism: 86, 118
- Cofactor and Prosthetic Group Biosynthesis: 85, 77
- Transport, Inner Membrane: 57, 62
- Nucleotide Metabolism: 43, 14
- Amino Acid Metabolism: 32, 7
- Transport, extracellular: 29, 52
- Inorganic Ion Transport and Metabolism: 29, 23
- Glycolysis / Gluconeogenesis: 25, 39
- Transport, Outer Membrane Porin: 25, 2
- Purine and Pyrimidine Biosynthesis: 22, 31
- Methionine Metabolism: 20, 28
- Pyrimidine metabolism: 20, 8
- Arginine and proline metabolism: 19, 17
- Cell Envelope Biosynthesis: 18, 22
- Tyrosine, Tryptophan, and Phenylalanine Metabolism: 18, 24
- Valine, leucine, and isoleucine metabolism: 17, 15
- Murein Recycling: 15, 11
- Transport, Outer Membrane: 14, 0
- Butanoate metabolism: 14, 9
- Pentose phosphate pathway: 14, 40
- Pyruvate metabolism: 13, 26
- ATP-driven transport: 13, 22
- Threonine and Lysine Metabolism: 13, 20
- Murein Biosynthesis: 12, 6
- Cofactor and Prosthetic Group Metabolism: 12, 16
- Histidine metabolism: 11, 13
- Glycerophospholipid metabolism: 11, 9
- Glycine and Serine Metabolism: 10, 16
- Secondary transporters: 10, 7
- Alanine and Aspartate Metabolism: 9, 15
- Carbohydrate Metabolism: 8, 9
- Starch and sucrose metabolism: 8, 10
- Transport, ABC system: 8, 3
- Oxidative Phosphorylation: 8, 17
- Carbohydrates and related molecules: 8, 6
- Central Metabolism: 7, 5
- Fructose and mannose metabolism: 7, 13
- Citric Acid Cycle: 7, 6
- Nucleotides and nucleic acids: 7, 3
- Purine metabolism: 7, 4
- Amino acids and related molecules: 7, 7
- Folate Metabolism: 6, 5
- Glutamate metabolism: 6, 12
- Metabolite Repair: 6, 1
- Exchange and demand reactions: 5, 0
- Fatty Acid Degradation: 5, 2
- Cysteine Metabolism: 5, 13
- Phenylalanine, tyrosine and tryptophan biosynthesis: 5, 4
- Alternate Carbon and Nitrogen source, Dipeptide Metabolism: 5, 1
- Transport of unknown mechanism: 5, 0
- PEP-dependent transporter: 5, 22
- Membrane Lipid Metabolism: 4, 11
- PHAs Metabolism: 4, 0
- Lysine biosynthesis: 4, 3
- Galactose metabolism: 4, 5
- Lipids: 3, 1
- Riboflavin metabolism: 3, 5
- Nucleotides: 3, 2
- Stickland Reaction: 3, 3
- Glycerolipid metabolism: 3, 3
- Vitamin B12 and protoheme metabolism: 3, 2
- Glycine, serine and threonine metabolism: 3, 2
- Nicotinate and nicotinamide metabolism: 3, 2
- Cell Envelope Biosynthesis, Cellulose Metabolism: 3, 0
- Oxidoreduction of electron transfer metabolites: 3, 4
- NAD Metabolism: 3, 5
- Valine, leucine and isoleucine degradation: 3, 3
- Lipid Metabolism: 3, 3
- Anaplerotic Reactions: 3, 3
- Cell Wall/Membrane/Envelope Metabolism: 3, 3
- Phosphonate and phosphate metabolism: 3, 4
- Fatty Acid Metabolism: 2, 1
- Energy Production and Conversion: 2, 2
- aminophosphonate metabolism: 2, 1
- Purine metabolism (De novo): 2, 2
- Aromatic Compound degradation: 2, 0
- ROS Detoxification: 2, 2
- Alternate Carbon and Nitrogen source, Amines and Polyamines Metabolism: 2, 1
- Redox Metabolism: 2, 1
- Iron uptake and metabolism: 2, 0
- Folate biosynthesis: 2, 0
- Pyrimidine catabolism: 2, 1
- Transport, solvent extrusion: 2, 2
- Cholesterol metabolism: 2, 1
- Alternate Carbon source: 2, 4
- Glyoxylate Metabolism: 2, 3
- Glyoxylate and dicarboxylate metabolism: 2, 2
- Amino acid metabolism: Valine, Leucine and Isoleucine biosynthesis: 2, 1
- Mannitol Metabolism: 2, 1
- Alanine, aspartate and glutamate metabolism: 2, 1
- Channel-type facilitator: 2, 3
- Biomass and maintenance functions: 2, 1
- Thiamine metabolism: 2, 0
- Alternate Carbon: 1, 1
- Pantothenate and CoA biosynthesis: 1, 0
- Ubiquinone and other terpenoid-quinone biosynthesis: 1, 0
- Aromatic Compounds Degradation, B Ketoadipate pathway: 1, 0
- Benzoate degradation: 1, 2
- Aromatic Acid Breakdown: 1, 1
- Alternate Carbon, Butanediol Metabolism: 1, 2
- Coenzymes and prosthetic groups: 1, 1
- IMP Biosynthesis: 1, 1
- Cofactor and Prosthetic Group Biosynthesis, Pantothenate and CoA Biosynthesis: 1, 1
- Pentose and glucuronate interconversions: 1, 1
- Lysine degradation: 1, 0
- Fatty acid activation: 1, 0
- Energy Metabolism: 1, 1
- Phosphate and sulfur: 1, 0
- Membrane bioenergetics: 1, 1
- Putative Transporters: 1, 1
- Glutathione metabolism: 1, 1
- Nitrite metabolism: 1, 1
- Citrate cycle (TCA cycle): 1, 1
- Polyprenyl Metabolism: 1, 0
- Fatty acid elongation: 1, 4
- Terpenoid backbone biosynthesis: 1, 1
- Methylglyoxal Metabolism: 1, 0
- Inositol phosphate metabolism: 1, 0
- Sulfur metabolism: 1, 0
- Cofactor biosynthesis: Folate biosynthesis: 1, 1
- beta-Alanine metabolism: 1, 1
- Other: 1, 0
- Nitrogen metabolism: 1, 1
- TCA cycle: 1, 2
- Vitamins and Cofactor Biosynthesis: 1, 1
- CoA Biosynthesis: 1, 1
- Translation: 1, 1
- Raffinose Metabolism: 1, 1
- Tryptophan metabolism: 1, 1
- Aminosugar metabolism: 1, 0
- Amino sugar and nucleotide sugar metabolism: 1, 1
- Heavy Metal Tolerance: 1, 0

Biomass reaction Biomass reaction: 0.000223 10-Formyltetrahydrofolate + 0.513689 L-Alanine + 0.000223 S-Adenosyl-L-methionine + 0.295792 L-Arginine + 0.241055 L-Asparagine + 0.241055 L-Aspartate + 54.1248 ATP + 0.005205 Calcium + 0.005205 Chloride + 0.000576 Coenzyme A + 0.0001 Co2+ + 0.133508 CTP + 0.000709 Copper + 0.09158 L-Cysteine + 0.026166 DATP + 0.027017 DCTP + 0.027017 DGTP + 0.026166 DTTP + 0.000223 Flavin adenine dinucleotide oxidized + 0.006715 Fe2+ + 0.007808 Iron (Fe3+) + 0.26316 L-Glutamine + 0.26316 L-Glutamate + 0.612638 Glycine + 0.215096 GTP + 48.6015 H2O + 0.094738 L-Histidine + 0.290529 L-Isoleucine + 0.195193 Potassium + 0.450531 L-Leucine + 0.343161 L-Lysine + 0.153686 L-Methionine + 0.008675 Magnesium + 0.000223 5,10-Methylenetetrahydrofolate + 0.000691 Manganese + 0.0001 Menaquinol 8 + 0.001831 Nicotinamide adenine dinucleotide + 0.000447 Nicotinamide adenine dinucleotide phosphate + 0.185265 L-Phenylalanine + 0.221055 L-Proline + 0.000223 Pyridoxal 5'-phosphate + 0.000223 Riboflavin C17H20N4O6 + 0.215792 L-Serine + 0.004338 Sulfate + 0.000223 5,6,7,8-Tetrahydrofolate + 0.000223 Thiamine diphosphate + 0.253687 L-Threonine + 0.056843 L-Tryptophan + 0.137896 L-Tyrosine + 0.1 Undecaprenyl-diphospho-N-acetylmuramoyl-(N-acetylglucosamine)-L-ala-D-glu-meso-2,6-diaminopimeloyl-D-ala-D-ala + 0.144104 UTP + 0.423162 L-Valine + 0.000341 Zinc => 53.95 ADP + 53.95 H+ + 53.9457 Phosphate + 0.773903 Diphosphate